One subsystem of AGORA 1.03 Bacteroides massiliensis B846dnLKV334 = Timone 84634 = DSM 17679 = JCM 13223, a genome-scale metabolic model of Bacteroides massiliensis B846dnLKV334 = Timone 84634 = DSM 17679 = JCM 13223: 14 reactions and 16 genes.

- acetate + ATP <=> Acetyl phosphate + ADP in the cytosol. acetate kinase (EC 2.7.2.1, 2.7.2.15), encoded by g.29559.CDS.2923.
- Acetyl-CoA + phosphate <=> Acetyl phosphate + CoA in the cytosol. phosphotransacetylase (EC 2.3.1.8), encoded by g.29559.CDS.2031.
- D-Glyceraldehyde + H+ + NADH <=> Glycerol + NAD+ in the cytosol. alcohol dehydrogenase (glycerol) (EC 1.1.1.21, 1.1.1.72), encoded by g.29559.CDS.2285.
- 2 Ferricytochrome c + (R)-lactate => 2 Ferrocytochrome C + 2 H+ + pyruvate in the cytosol. D-Lactate dehydrogenase irreversible, encoded by g.29559.CDS.602.
- (R)-lactate + NAD+ <=> H+ + NADH + pyruvate in the cytosol. D-Lactate Dehydrogenase (EC 1.1.1.28), encoded by g.29559.CDS.602 or g.29559.CDS.602.
- CoA + pyruvate => Acetyl-CoA + Formate in the cytosol. pyruvate formate lyase (EC 2.3.1.54), encoded by g.29559.CDS.639 or g.29559.CDS.977.
- Acetyl-CoA + Carboxybiotin-carboxyl-carrier protein => Holocarboxylase (biotin covalent bound to Lys residue of apoC) + Malonyl-CoA in the cytosol. Acetyl-CoA:carbon-dioxide ligase (ADP-forming), encoded by g.29559.CDS.3070 and g.29559.CDS.3070.
- Acetyl-CoA + CO2 + Reduced ferredoxin <=> CoA + Oxidized ferredoxin + H+ + pyruvate in the cytosol. Pyruvate-flavodoxin oxidoreductase (EC 1.2.7.-), encoded by g.29559.CDS.675.
- (S)-lactate => acetaldehyde + Formate in the cytosol. S lactate acetaldehyde lyase formate forming, irreversible, encoded by g.29559.CDS.3755.
- glycolaldehyde + H+ + NADH <=> 1,2-Ethanediol + NAD+ in the cytosol. Lactaldehyde reductase (glycolaldehyde), encoded by g.29559.CDS.627 or g.29559.CDS.3973 or g.29559.CDS.510.
- (R)-lactate + Ubiquinone-8 => pyruvate + Ubiquinol-8 in the cytosol. D-lactate dehydrogenase, encoded by g.29559.CDS.602.
- (S)-malate(2-) + NADP+ => CO2 + NADPH + pyruvate in the cytosol. Malic Enzyme (NADP) (EC 1.1.1.40), encoded by g.29559.CDS.935.
- Dihydroxyacetone phosphate => methylglyoxal + phosphate in the cytosol. Methylglyoxal Synthase (EC 4.2.3.3), encoded by g.29559.CDS.3188 or g.29559.CDS.2409.
- Reduced glutathione + methylglyoxal => (R)-S-lactoylglutathionate(1-) in the cytosol. Lactoylglutathione Lyase (EC 4.4.1.5), encoded by g.29559.CDS.447.

Subsystem: Pyruvate metabolism